One subsystem of Path2Models BMID000000141369, a genome-scale metabolic model of Clostridium perfringens (strain SM101 / Type A): 4 reactions and 4 genes.
The model assigns no subsystems; reactions are grouped by the KEGG pathway of their KEGG reaction, so a group may be only a fragment of its pathway. Arrows are two-way because the pipeline did not curate directions.

1. Digalactosylceramide galactohydrolase, EC 3.2.1.22
   H2O + lactosyl-N-acylsphingosine ⇌ D-galactosyl-N-acylsphingosine + D-galactopyranose  (intracellular)
   Genes: CPR_0475
   KEGG R04019, R06094

2. Acylneuraminyl hydrolase, EC 3.2.1.18
   H2O + GM4 ⇌ H(+) + N-acetylneuraminate + D-galactosyl-N-acylsphingosine  (intracellular)
   Genes: CPR_0877
   KEGG R04018, R06147

3. R06099, EC 3.2.1.23
   H2O + lactosyl-N-acylsphingosine ⇌ beta-D-glucosyl-(1<->1)-ceramide + D-galactopyranose  (intracellular)
   Genes: CPR_0750 or CPR_0815
   KEGG R03355, R06099

4. UDP-galactose:beta-D-glucosyl-(1<->1)-ceramide beta-1,4-galactosyltransferase, EC 2.4.1.274, 2.4.1.275
   H(+) + UDP + lactosyl-N-acylsphingosine ⇌ beta-D-glucosyl-(1<->1)-ceramide + UDP-alpha-D-galactose  (intracellular)
   Genes: CPR_0750 or CPR_0815
   KEGG R03354, R06276

Subsystem: Sphingolipid metabolism